One subsystem of AGORA2 Staphylococcus aureus subsp aureus CIG1214, a genome-scale metabolic model of Staphylococcus aureus subsp aureus CIG1214, version 2.01: 4 reactions and 3 genes.

1. Aminobutyraldehyde Dehydrogenase, EC 1.2.1.-, 1.2.1.19, 1.2.1.3
   4-Aminobutanal + H2O + NAD+ -> 4-Aminobutanoate + 2 H+ + NADH  (cytosol)
   Genes: DH44_RS12225 or DH44_RS17995

2. 4-Aminobutyraldehyde:nad[c]+ oxidoreductase, EC 1.2.1.3
   4-Aminobutanal + H2O + NADP+ <-> 4-Aminobutanoate + 2 H+ + NADPH  (cytosol)
   Genes: DH44_RS17995 or DH44_RS12225

3. Aspartate 1-Decarboxylase, EC 4.1.1.11, 4.1.1.15
   L-aspartate + H+ -> beta-alanine + CO2  (cytosol)
   Genes: 931435.3.428.peg

4. Beta-Aminopropion Aldehyde:NAD+ Oxidoreductase
   beta-Aminopropion aldehyde + H2O + NAD+ -> beta-alanine + 2 H+ + NADH  (cytosol)
   Genes: DH44_RS17995 or DH44_RS12225

Genes: DH44_RS12225, DH44_RS17995, 931435.3.428.peg

Subsystem: Beta-alanine metabolism